One subsystem of AGORA2 Staphylococcus epidermidis VCU126, a genome-scale metabolic model of Staphylococcus epidermidis VCU126, version 2.01: 3 reactions and 3 genes.

- formaldehyde + D-ribulose 5-phosphate(2-) <=> D-arabino-6-Phospho-hex-3-ulose in the cytosol. D-arabino-3-Hexulose 6-phosphate formaldehyde-lyase (EC 4.1.2.43), encoded by SEVCU126_RS07880. MetaNetX MNXR5933.
- D-arabino-6-Phospho-hex-3-ulose <=> D-Fructose 6-phosphate in the cytosol. 6-phospho-3-hexuloisomerase (EC 5.3.1.27), encoded by SEVCU126_RS07885. MetaNetX MNXR85335.
- 5,10-Methylenetetrahydromethanopterin + Nicotinamide adenine dinucleotide phosphate <=> 5,10-Methenyl-5,6,7,8-tetrahydromethanopterin + Nicotinamide adenine dinucleotide phosphate - reduced in the cytosol. 5,10-Methylenetetrahydromethanopterin: NADP+ Oxidoreductase, encoded by WP_002438089.1.

Subsystem: Methane metabolism